bin17.fa_assembly.RAST.mdl (vicru93/Community-scale-metabolic-modelling-in-AD), a genome-scale metabolic model of an organism or community that the file does not name: subsystems with one or two reactions
The model file names no subsystems; reactions are grouped by the subsystem or pathway that their identifiers have in BiGG, VMH, KEGG or MetaCyc, so a group may be only a fragment of its pathway.

Amino Acid Metabolism
1. aminopeptidase (rxn12637_c0), EC 3.4.13.18
   H2O + gly-asp-L <=> Glycine + L-Aspartate  (cytosol)
   Genes: (bin17.fa_assembly.RAST.CDS.1563 and bin17.fa_assembly.RAST.CDS.1563_mRNA) or (bin17.fa_assembly.RAST.CDS.799_mRNA and bin17.fa_assembly.RAST.CDS.799)
2. methionyl aminopeptidase (rxn12634_c0)
   H2O + gly-glu-L <=> L-Glutamate + Glycine  (cytosol)
   Genes: (bin17.fa_assembly.RAST.CDS.1563 and bin17.fa_assembly.RAST.CDS.1563_mRNA) or (bin17.fa_assembly.RAST.CDS.799_mRNA and bin17.fa_assembly.RAST.CDS.799)

Pentose and glucuronate interconversions
1. UTP:alpha-D-glucose-1-phosphate uridylyltransferase (rxn00213_c0), EC 2.7.7.9
   UTP + Glucose-1-phosphate => PPi + UDP-glucose  (cytosol)
   Genes: bin17.fa_assembly.RAST.CDS.923_mRNA and bin17.fa_assembly.RAST.CDS.923
2. UDP-glucose:NAD+ 6-oxidoreductase (rxn00211_c0), EC 1.1.1.22
   H2O + 2 NAD + UDP-glucose <=> 2 NADH + 3 H+ + UDPglucuronate  (cytosol)
   Genes: bin17.fa_assembly.RAST.CDS.1658 and bin17.fa_assembly.RAST.CDS.1658_mRNA

(aminomethyl)phosphonate degradation
1. diphosphate phosphohydrolase (rxn00001_c0), EC 3.6.1.1
   H2O + PPi => 2 Phosphate + H+  (cytosol)
   Genes: bin17.fa_assembly.RAST.CDS.1913 and bin17.fa_assembly.RAST.CDS.1913_mRNA

Phenylalanine metabolism
1. acetaldehyde:NAD+ oxidoreductase (CoA-acetylating) (rxn00171_c0), EC 1.2.1.10
   NAD + CoA + Acetaldehyde <=> NADH + Acetyl-CoA + H+  (cytosol)
   Genes: bin17.fa_assembly.RAST.CDS.334 or bin17.fa_assembly.RAST.CDS.334
2. L-Phenylalanine:2-oxoglutarate aminotransferase (rxn00493_c0), EC 2.6.1.5, 2.6.1.1, 2.6.1.57, 2.6.1.58, 2.6.1.9
   2-Oxoglutarate + L-Phenylalanine <=> L-Glutamate + Phenylpyruvate  (cytosol)
   Genes: (bin17.fa_assembly.RAST.CDS.197 and bin17.fa_assembly.RAST.CDS.404 and bin17.fa_assembly.RAST.CDS.402 and bin17.fa_assembly.RAST.CDS.404_mRNA) or bin17.fa_assembly.RAST.CDS.197 or bin17.fa_assembly.RAST.CDS.402

L-lysine biosynthesis I
1. L-Aspartate-4-semialdehyde hydro-lyase (adding pyruvate and cyclizing) (rxn01644_c0), EC 4.2.1.52
   Pyruvate + L-Aspartate4-semialdehyde => 2 H2O + H+ + Dihydrodipicolinate  (cytosol)
   Genes: bin17.fa_assembly.RAST.CDS.1517 and bin17.fa_assembly.RAST.CDS.1517_mRNA

Peptidoglycan Metabolism
1. Undecaprenyl-diphospho-N-acetylmuramoyl-(N-acetylglucosamine)- (rxn03406_c0), EC 6.3.1.2
   ATP + NH3 + Undecaprenyl-diphospho-N-acetylmuramoyl-(N-acetylglucosamine)-L-alanyl-D-glutamyl-L-lysyl-D-alanyl-D-alanine => ADP + Phosphate + H+ + Undecaprenyl-diphospho-N-acetylmuramoyl-(N-acetylglucosamine)-L-alanyl-D-glutaminyl-L-lysyl-D-alanyl-D-alanine  (cytosol)
   Genes: bin17.fa_assembly.RAST.CDS.989_mRNA and bin17.fa_assembly.RAST.CDS.628_mRNA and bin17.fa_assembly.RAST.CDS.1920_mRNA and bin17.fa_assembly.RAST.CDS.989 and bin17.fa_assembly.RAST.CDS.628 and bin17.fa_assembly.RAST.CDS.1920 and bin17.fa_assembly.RAST.CDS.324_mRNA and bin17.fa_assembly.RAST.CDS.324

Synthesis and degradation of ketone bodies
1. acetyl-CoA:acetoacetyl-CoA C-acetyltransferase (thioester-hydrolysing, carboxymethyl-forming) (rxn01454_c0), EC 2.3.3.10, 4.1.3.5
   H2O + Acetyl-CoA + Acetoacetyl-CoA => CoA + H+ + HMG-CoA  (cytosol)
   Genes: bin17.fa_assembly.RAST.CDS.560_mRNA and bin17.fa_assembly.RAST.CDS.560

Biotin metabolism
1. Biotin:CoA ligase (AMP-forming) (rxn00792_c0), EC 6.3.4.15, 6.3.4.9, 6.2.1.11, 6.3.4.10, 6.3.4.11
   ATP + BIOT => PPi + Biotinyl-5-AMP  (cytosol)
   Genes: bin17.fa_assembly.RAST.CDS.753
2. Biotinyl-5'-AMP:apo-[carboxylase] ligase (AMP-forming) (rxn06864_c0), EC 6.3.4.11, 6.3.4.10, 6.3.4.9, 6.3.4.15
   Biotinyl-5-AMP + Apo-[carboxylase] <=> AMP + H+ + Holo-[carboxylase]  (cytosol)
   Genes: bin17.fa_assembly.RAST.CDS.753

Galactose metabolism
1. UDPglucose 4-epimerase (rxn00214_c0), EC 5.1.3.2
   UDP-glucose <=> UDP-galactose  (cytosol)
   Genes: bin17.fa_assembly.RAST.CDS.921_mRNA and bin17.fa_assembly.RAST.CDS.855 and bin17.fa_assembly.RAST.CDS.855_mRNA and bin17.fa_assembly.RAST.CDS.921

Ubiquinone and other terpenoid-quinone biosynthesis
1. L-Tyrosine:2-oxoglutarate aminotransferase (rxn00527_c0), EC 2.6.1.5, 2.6.1.1, 2.6.1.9, 2.6.1.57
   2-Oxoglutarate + L-Tyrosine <=> L-Glutamate + p-hydroxyphenylpyruvate  (cytosol)
   Genes: (bin17.fa_assembly.RAST.CDS.197 and bin17.fa_assembly.RAST.CDS.404 and bin17.fa_assembly.RAST.CDS.402 and bin17.fa_assembly.RAST.CDS.404_mRNA) or bin17.fa_assembly.RAST.CDS.197 or bin17.fa_assembly.RAST.CDS.402

Glutathione metabolism
1. L-cysteinylglycine dipeptidase (rxn00650_c0), EC 3.4.13.18, 3.4.13.-, 3.4.11.23, 3.4.11.1, 3.4.11.2
   H2O + Cys-Gly <=> Glycine + L-Cysteine  (cytosol)
   Genes: bin17.fa_assembly.RAST.CDS.799_mRNA and bin17.fa_assembly.RAST.CDS.799

Tyrosine metabolism
1. 4-fumarylacetoacetate fumarylhydrolase (rxn00993_c0), EC 3.7.1.2
   H+ + Fumarate + Acetoacetate <=> H2O + Fumarylacetoacetate  (cytosol)
   Genes: bin17.fa_assembly.RAST.CDS.258 and bin17.fa_assembly.RAST.CDS.258_mRNA
2. L-tyrosine carboxy-lyase (tyramine-forming) (rxn00529_c0), EC 4.1.1.28, 4.1.1.25
   H+ + L-Tyrosine => CO2 + Tyramine  (cytosol)
   Genes: bin17.fa_assembly.RAST.CDS.1709_mRNA and bin17.fa_assembly.RAST.CDS.1709

adenosylcobalamin biosynthesis II (aerobic)
1. S-adenosyl-L-methionine:uroporphyrinogen-III C-methyltransferase (rxn05005_c0), EC 2.1.1.107
   S-Adenosyl-L-methionine + UroporphyrinogenIII <=> S-Adenosyl-homocysteine + H+ + Precorrin 1  (cytosol)
   Genes: bin17.fa_assembly.RAST.CDS.354 and bin17.fa_assembly.RAST.CDS.354_mRNA
2. S-adenosyl-L-methionine:precorrin-1 C-methyltransferase (rxn05006_c0), EC 2.1.1.107
   S-Adenosyl-L-methionine + Precorrin 1 <=> S-Adenosyl-homocysteine + Precorrin 2  (cytosol)
   Genes: bin17.fa_assembly.RAST.CDS.354 and bin17.fa_assembly.RAST.CDS.354_mRNA

Butanoate metabolism
1. Acetoacetate:CoA ligase (AMP-forming) (rxn00988_c0), EC 6.2.1.16
   ATP + CoA + Acetoacetate => PPi + AMP + H+ + Acetoacetyl-CoA  (cytosol)
   Genes: (bin17.fa_assembly.RAST.CDS.298_mRNA and bin17.fa_assembly.RAST.CDS.298 and bin17.fa_assembly.RAST.CDS.1917_mRNA and bin17.fa_assembly.RAST.CDS.2046 and bin17.fa_assembly.RAST.CDS.1917 and bin17.fa_assembly.RAST.CDS.2046_mRNA) or (bin17.fa_assembly.RAST.CDS.229 and bin17.fa_assembly.RAST.CDS.229_mRNA)

Vitamin B6 metabolism
1. O-Phospho-4-hydroxy-L-threonine phospho-lyase (adding water) (rxn03446_c0), EC 4.2.3.1
   H2O + 4-(Phosphonooxy)-threonine => Phosphate + 4-Hydroxy-L-threonine  (cytosol)
   Genes: bin17.fa_assembly.RAST.CDS.568 and bin17.fa_assembly.RAST.CDS.568_mRNA
2. Pyridoxal 5-phosphate synthase (rxn05144_c0)
   L-Glutamine + Glyceraldehyde3-phosphate + D-Ribulose5-phosphate => 3 H2O + Phosphate + Pyridoxal phosphate + L-Glutamate + H+  (cytosol)
   Genes: bin17.fa_assembly.RAST.CDS.1598 and bin17.fa_assembly.RAST.CDS.1264_mRNA and bin17.fa_assembly.RAST.CDS.1264 and bin17.fa_assembly.RAST.CDS.1598_mRNA

Alternate Carbon Metabolism
1. D-mannose-6-phosphate aldose-ketose-isomerase (rxn00559_c0), EC 5.3.1.8
   D-mannose-6-phosphate <=> D-fructose-6-phosphate  (cytosol)
   Genes: bin17.fa_assembly.RAST.CDS.2065 and bin17.fa_assembly.RAST.CDS.2065_mRNA

Sulfur metabolism
1. adenosine 3',5'-bisphosphate,sulfite:oxidized-thioredoxin oxidoreductase (3'-phosphoadenosine-5'-phosphosulfate -forming) (rxn05239_c0), EC 1.8.4.8
   3-phosphoadenylylsulfate + trdrd => Adenosine 3-5-bisphosphate + H+ + Sulfite + trdox  (cytosol)
   Genes: bin17.fa_assembly.RAST.CDS.1511
2. L-homocysteine hydrogen-sulfide-lyase (deaminating; 2-oxobutanoate-forming) (rxn00949_c0), EC 4.4.1.2
   H2O + Homocysteine => H2S + NH3 + H+ + 2-Oxobutyrate  (cytosol)

enterobacterial common antigen biosynthesis
1. UDP-N-acetyl-D-glucosamine:undecaprenyl-phosphate N-acetyl-D-glucosamine phosphotransferase (rxn08040_c0), EC 2.7.8.33
   UDP-N-acetylglucosamine + Undecaprenylphosphate <=> UMP + Undecaprenyl diphospho N-acetyl-glucosamine  (cytosol)
   Genes: bin17.fa_assembly.RAST.CDS.1858 and bin17.fa_assembly.RAST.CDS.1858_mRNA

Benzoate degradation
1. 4-Carboxymuconolactone carboxy-lyase (rxn02483_c0), EC 4.1.1.44
   H+ + 4-Carboxymuconolactone => CO2 + 3-oxoadipate-enol-lactone  (cytosol)
   Genes: bin17.fa_assembly.RAST.CDS.345_mRNA and bin17.fa_assembly.RAST.CDS.345

Central Metabolism
1. cyclic 2,3-diphosphoglycerate synthase (rxn02362_c0), EC 4.6.1.-
   ATP + DPG => ADP + Phosphate + H+ + cDPG  (cytosol)
   Genes: bin17.fa_assembly.RAST.CDS.385_mRNA and bin17.fa_assembly.RAST.CDS.385

long-chain fatty acid activation
1. acyl-coenzyme A ligase (rxn09449_c0), EC 6.2.1.3
   ATP + CoA + ocdca => PPi + AMP + H+ + strcoa  (cytosol)
   Genes: bin17.fa_assembly.RAST.CDS.298_mRNA and bin17.fa_assembly.RAST.CDS.298 and bin17.fa_assembly.RAST.CDS.1917_mRNA and bin17.fa_assembly.RAST.CDS.2046 and bin17.fa_assembly.RAST.CDS.1917 and bin17.fa_assembly.RAST.CDS.2046_mRNA
2. acyl-coenzyme A ligase (rxn05736_c0), EC 6.2.1.3
   ATP + CoA + Myristic acid => PPi + AMP + H+ + Myristoyl-CoA  (cytosol)
   Genes: bin17.fa_assembly.RAST.CDS.298_mRNA and bin17.fa_assembly.RAST.CDS.298 and bin17.fa_assembly.RAST.CDS.1917_mRNA and bin17.fa_assembly.RAST.CDS.2046 and bin17.fa_assembly.RAST.CDS.1917 and bin17.fa_assembly.RAST.CDS.2046_mRNA

TCA cycle
1. Dihydrolipoamide:NAD+ oxidoreductase (rxn01241_c0), EC 1.8.1.4
   NAD + Dihydrolipoamide <=> NADH + H+ + Lipoamide  (cytosol)
   Genes: bin17.fa_assembly.RAST.CDS.2302 and bin17.fa_assembly.RAST.CDS.2302_mRNA

Glycerolipid metabolism
1. Glycerol:NAD+ oxidoreductase (rxn00763_c0), EC 1.1.1.1, 1.1.1.72, 1.1.1.21, 1.1.1.-
   NAD + Glycerol <=> NADH + H+ + D-Glyceraldehyde  (cytosol)
   Genes: bin17.fa_assembly.RAST.CDS.334

Nucleotide Salvage Pathway
1. nucleoside-triphosphatase (XTP) (rxn09012_c0), EC 3.6.1.15, 3.6.1.-
   H2O + XTP => Phosphate + H+ + XDP  (cytosol)
   Genes: (bin17.fa_assembly.RAST.CDS.407 and bin17.fa_assembly.RAST.CDS.407_mRNA) or bin17.fa_assembly.RAST.CDS.407
2. ATP aminohydrolase (rxn00064_c0), EC 3.5.4.18
   H2O + ATP + H+ => NH3 + ITP  (cytosol)

Cofactor and Prosthetic Group Metabolism
1. hydrogen peroxide reductase (thioredoxin) (rxn09296_c0), EC 1.11.1.-
   H2O2 + trdrd => 2 H2O + trdox  (cytosol)
   Genes: bin17.fa_assembly.RAST.CDS.523 and bin17.fa_assembly.RAST.CDS.1610_mRNA and bin17.fa_assembly.RAST.CDS.523_mRNA and bin17.fa_assembly.RAST.CDS.1610

Cofactor and Prosthetic Group Biosynthesis
1. 4-amino-2-methyl-5-phosphomethylpyrimidine synthetase (rxn08131_c0)
   H2O + NAD + AIR <=> NADH + 2 Formate + 4 H+ + 4-Amino-5-phosphomethyl-2-methylpyrimidine  (cytosol)
   Genes: bin17.fa_assembly.RAST.CDS.1001_mRNA and bin17.fa_assembly.RAST.CDS.1102 and bin17.fa_assembly.RAST.CDS.1001 and bin17.fa_assembly.RAST.CDS.1102_mRNA
2. Cobalt-precorrin-2 C(20)-methyltransferase (rxn04046_c0), EC 2.1.1.151
   S-Adenosyl-L-methionine + 2 H+ + Cobalt-precorrin 2 <=> S-Adenosyl-homocysteine + Cobalt-precorrin 3  (cytosol)
   Genes: bin17.fa_assembly.RAST.CDS.1787_mRNA and bin17.fa_assembly.RAST.CDS.1787

Fatty acid activation
1. fatty-acid--CoA ligase (octadecenoate) (rxn09448_c0)
   ATP + CoA + octadecenoate => PPi + AMP + Octadecenoyl-CoA  (cytosol)
   Genes: bin17.fa_assembly.RAST.CDS.298_mRNA and bin17.fa_assembly.RAST.CDS.298 and bin17.fa_assembly.RAST.CDS.1917_mRNA and bin17.fa_assembly.RAST.CDS.2046 and bin17.fa_assembly.RAST.CDS.1917 and bin17.fa_assembly.RAST.CDS.2046_mRNA

biotin biosynthesis I
1. 3-oxo-glutaryl-[acp] methyl ester reductase (rxn21857_c0), EC 1.1.1.100
   NADPH + H+ + 3-Ketoglutaryl-ACP-methyl-ester <=> NADP + 3-Hydroxyglutaryl-ACP-methyl-ester  (cytosol)
   Genes: bin17.fa_assembly.RAST.CDS.1612
2. 3-oxo-pimeloyl-[acp] methyl ester reductase (rxn21861_c0), EC 1.1.1.100
   NADPH + H+ + 3-Ketopimeloyl-ACP-methyl-esters <=> NADP + 3-hydroxypimeloyl-ACP-methyl-esters  (cytosol)
   Genes: bin17.fa_assembly.RAST.CDS.1612

reductive acetyl coenzyme A pathway I (homoacetogenic bacteria)
1. acetyl-CoA:corrinoid protein O-acetyltransferase (rxn19033_c0), EC 2.3.1.169
   Acetyl-CoA + Corrinoid-Fe-S-proteins [c0] <=> CoA + CO + CH3-Co(III)FeSP  (cytosol)
   Genes: bin17.fa_assembly.RAST.CDS.1863 and bin17.fa_assembly.RAST.CDS.1863_mRNA
2. [c0] (rxn40505_c0), EC 1.2.7.4
   H2O + CO + 2 Oxidizedferredoxin <=> CO2 + 3 H+ + 2 Reducedferredoxin  (cytosol)
   Genes: (bin17.fa_assembly.RAST.CDS.1861 and bin17.fa_assembly.RAST.CDS.810 and bin17.fa_assembly.RAST.CDS.1817 and bin17.fa_assembly.RAST.CDS.1862) or (bin17.fa_assembly.RAST.CDS.1867_mRNA and bin17.fa_assembly.RAST.CDS.1867)

methanogenesis from H2 and CO2
1. [c0] (rxn46184_c0), EC 1.2.7.12
   H2O + Formyl-methanofurans + 2 Oxidizedferredoxin <=> CO2 + H+ + Methanofurans + 2 Reducedferredoxin  (cytosol)
   Genes: bin17.fa_assembly.RAST.CDS.2124 and bin17.fa_assembly.RAST.CDS.2124_mRNA and bin17.fa_assembly.RAST.CDS.2123_mRNA and bin17.fa_assembly.RAST.CDS.2125 and bin17.fa_assembly.RAST.CDS.2126 and bin17.fa_assembly.RAST.CDS.2125_mRNA and bin17.fa_assembly.RAST.CDS.2123 and bin17.fa_assembly.RAST.CDS.2126_mRNA
2. formylmethanofuran-tetrahydromethanopterin formyltransferase (rxn17445_c0), EC 2.3.1.101
   H+ + H4MPT + Formyl-methanofurans => 5-Formyl-H4MPT + Methanofurans  (cytosol)
   Genes: bin17.fa_assembly.RAST.CDS.465_mRNA and bin17.fa_assembly.RAST.CDS.465

methanogenesis from acetate
1. 5-methyltetrahydrosarcinapterin:corrinoid/iron-sulfur protein Co-methyltransferase (rxn23239_c0), EC 2.1.1.245
   1-[4-({(1R)-1-[(6S,7S)-2-amino-5,7-dimethyl-4-oxo-3,4,5,6,7,8-hexahydropteridin-6-yl]ethyl}amino)phenyl]-5-O-[5-O-({[(2S)-4-carboxylato-1-{[(1S)-1,3-dicarboxylatopropyl]amino}-1-oxobutan-2-yl]oxy}phosphinato)-alpha-DD-ribofuranosyl]-1-deoxy-D-ribitol + Corrinoid-Fe-S-proteins [c0] => tetrahydrosarcinapterin + CH3-Co(III)FeSP  (cytosol)
   Genes: (bin17.fa_assembly.RAST.CDS.1865 and bin17.fa_assembly.RAST.CDS.1865_mRNA) or (bin17.fa_assembly.RAST.CDS.1866_mRNA and bin17.fa_assembly.RAST.CDS.1866)

pyruvate fermentation to acetate and lactate I
1. pyruvate:NAD+ 2-oxidoreductase (CoA-acetylating) (rxn00154_c0), EC 1.2.1.-, 1.2.4.1, 1.8.1.4, 2.3.1.12
   NAD + CoA + Pyruvate <=> NADH + CO2 + Acetyl-CoA  (cytosol)
   Genes: bin17.fa_assembly.RAST.CDS.2302 and bin17.fa_assembly.RAST.CDS.2302_mRNA

S-methyl-5'-thioadenosine degradation III
1. S-methyl-5'-thioadenosine amidohydrolase (rxn16503_c0), EC 3.5.4.31
   H2O + H+ + 5-Methylthioadenosine <=> NH3 + 5'-Deoxy-5'-methylthioinosine  (cytosol)
   Genes: bin17.fa_assembly.RAST.CDS.260 or bin17.fa_assembly.RAST.CDS.260

factor 420 biosynthesis
1. [c0] (rxn42355_c0), EC 2.5.1.147
   S-Adenosyl-L-methionine + L-Tyrosine + 4--1-D-Ribitylamino-5-aminouracil => L-Methionine + H+ + 5'-Deoxyadenosine + Iminoglycine + 1-({5-amino-5-[(4-hydroxyphenyl)methyl]-2,6-dioxo-1,2,5,6-tetrahydropyrimidin-4-yl}amino)-1-deoxy-D-ribitol  (cytosol)
   Genes: bin17.fa_assembly.RAST.CDS.291 and bin17.fa_assembly.RAST.CDS.1017 and bin17.fa_assembly.RAST.CDS.2010 and bin17.fa_assembly.RAST.CDS.291_mRNA and bin17.fa_assembly.RAST.CDS.2010_mRNA and bin17.fa_assembly.RAST.CDS.1017_mRNA and bin17.fa_assembly.RAST.CDS.2011_mRNA and bin17.fa_assembly.RAST.CDS.2011
2. [c0] (rxn43368_c0), EC 4.3.1.32
   S-Adenosyl-L-methionine + 1-({5-amino-5-[(4-hydroxyphenyl)methyl]-2,6-dioxo-1,2,5,6-tetrahydropyrimidin-4-yl}amino)-1-deoxy-D-ribitol => NH3 + L-Methionine + H+ + 5'-Deoxyadenosine + 7,8-didemethyl-8-hydroxy-5-deazariboflavin  (cytosol)
   Genes: bin17.fa_assembly.RAST.CDS.291 and bin17.fa_assembly.RAST.CDS.1017 and bin17.fa_assembly.RAST.CDS.2010 and bin17.fa_assembly.RAST.CDS.291_mRNA and bin17.fa_assembly.RAST.CDS.2010_mRNA and bin17.fa_assembly.RAST.CDS.1017_mRNA and bin17.fa_assembly.RAST.CDS.2011_mRNA and bin17.fa_assembly.RAST.CDS.2011

superpathway of branched chain amino acid biosynthesis
1. (R)-2,3-Dihydroxy-3-methylbutanoate:NADP+ oxidoreductase (isomerizing) (rxn15466_c0), EC 1.1.1.86
   NADP + (2R)-2,3-dihydroxy-3-methylbutanoate <=> NADPH + H+ + (2S)-2-hydroxy-2-methyl-3-oxobutanoate  (cytosol)
   Genes: bin17.fa_assembly.RAST.CDS.849_mRNA and bin17.fa_assembly.RAST.CDS.849

bis(tungstenpterin) cofactor biosynthesis
1. tungstate transport via ABC system (periplasm) (rxn09333_c0), EC 7.3.2.g
   H2O [cytosol] + ATP [cytosol] + tungstate [extracellular space] => ADP [cytosol] + Phosphate [cytosol] + H+ [cytosol] + tungstate [cytosol]
   Genes: bin17.fa_assembly.RAST.CDS.1938_mRNA and bin17.fa_assembly.RAST.CDS.1938

ATP biosynthesis
1. F(1)-ATPase (rxn08173_c0), EC 3.6.3.14, 7.1.2.2
   ADP [cytosol] + Phosphate [cytosol] + 4 H+ [extracellular space] <=> H2O [cytosol] + ATP [cytosol] + 3 H+ [cytosol]
   Genes: (bin17.fa_assembly.RAST.CDS.512 and bin17.fa_assembly.RAST.CDS.512_mRNA) or (bin17.fa_assembly.RAST.CDS.514 and bin17.fa_assembly.RAST.CDS.514_mRNA) or (bin17.fa_assembly.RAST.CDS.2162 and bin17.fa_assembly.RAST.CDS.2162_mRNA) or (bin17.fa_assembly.RAST.CDS.515 and bin17.fa_assembly.RAST.CDS.515_mRNA and bin17.fa_assembly.RAST.CDS.2161 and bin17.fa_assembly.RAST.CDS.2161_mRNA) or (bin17.fa_assembly.RAST.CDS.513_mRNA and bin17.fa_assembly.RAST.CDS.513) or (bin17.fa_assembly.RAST.CDS.510 and bin17.fa_assembly.RAST.CDS.510_mRNA) or (bin17.fa_assembly.RAST.CDS.511_mRNA and bin17.fa_assembly.RAST.CDS.511) or (bin17.fa_assembly.RAST.CDS.509 and bin17.fa_assembly.RAST.CDS.509_mRNA) or (bin17.fa_assembly.RAST.CDS.508_mRNA and bin17.fa_assembly.RAST.CDS.508)

bis(guanylyl molybdenum cofactor) biosynthesis
1. [c0] (rxn41683_c0)
   H+ + Molybdopterin + Mo-molybdopterin <=> H2O + bis(molybdenum cofactor)  (cytosol)
   Genes: bin17.fa_assembly.RAST.CDS.13_mRNA and bin17.fa_assembly.RAST.CDS.13
2. [c0] (rxn44539_c0), EC 2.7.7.77
   2 GTP + bis(molybdenum cofactor) <=> 2 PPi + bis(guanylyl molybdopterin) cofactor  (cytosol)
   Genes: bin17.fa_assembly.RAST.CDS.13_mRNA and bin17.fa_assembly.RAST.CDS.13

6-hydroxymethyl-dihydropterin diphosphate biosynthesis II (Methanocaldococcus)
1. GTP cyclohydrolase IV (rxn20834_c0), EC 3.5.4.39
   H2O + GTP => PPi + Formate + 2 H+ + (4R)-4-[(S)-(2-amino-4-oxo-3,4,7,8-tetrahydropteridin-6-yl)(hydroxy)methyl]-1,3,2-dioxaphospholan-2-olate 2-oxide  (cytosol)
   Genes: bin17.fa_assembly.RAST.CDS.293 and bin17.fa_assembly.RAST.CDS.293_mRNA

prenylated FMNH2 biosynthesis
1. [c0] (rxn46694_c0), EC 2.5.1.129
   FMNH2 + DMAP <=> Phosphate + 3,3,4,5-tetramethyl-7-[(2S,3S,4R)-2,3,4-trihydroxy-5-(phosphonatooxy)pentyl]-2,3-dihydro-1H,7H-naphtho[1,8-fg]pteridine-9,11(8H,10H)-dione  (cytosol)
   Genes: bin17.fa_assembly.RAST.CDS.9_mRNA and bin17.fa_assembly.RAST.CDS.9

guanylyl molybdenum cofactor biosynthesis
1. MobA (rxn26021_c0), EC 2.7.7.77
   GTP + Mo-molybdopterin <=> PPi + MGD  (cytosol)
   Genes: bin17.fa_assembly.RAST.CDS.13_mRNA and bin17.fa_assembly.RAST.CDS.13

methylerythritol phosphate pathway I
1. [c0] (rxn43581_c0), EC 1.17.7.3
   H2O + 1-Hydroxy-2-methyl-2-butenyl 4-diphosphate + Oxidized-flavodoxins <=> 2 H+ + 2-C-methyl-D-erythritol2-4-cyclodiphosphate + Reduced-flavodoxins  (cytosol)
   Genes: bin17.fa_assembly.RAST.CDS.555_mRNA and bin17.fa_assembly.RAST.CDS.555

thioredoxin pathway
1. NADPH-thioredoxin reductase (rxn27318_c0), EC 1.8.1.9
   NADP + Red-Thioredoxin <=> NADPH + H+ + Ox-Thioredoxin  (cytosol)
   Genes: bin17.fa_assembly.RAST.CDS.103 and bin17.fa_assembly.RAST.CDS.103_mRNA

thiazole biosynthesis I (facultative anaerobic bacteria)
1. [c0] (rxn43837_c0)
   C15812 + Adenylated-ThiS-Proteins + 2 Reducedferredoxin => AMP + Sulfur-Carrier-Proteins-ThiI + C-terminal Gly-NH-CH(2)-C(O)SH residue + 2 Oxidizedferredoxin  (cytosol)
   Genes: bin17.fa_assembly.RAST.CDS.654 and bin17.fa_assembly.RAST.CDS.654_mRNA

thiazole component of thiamine diphosphate biosynthesis I
1. cysteine:[ThiI sulfur-carrier protein]-L-cysteine sulfurtransferase desulfurase (rxn45692_c0)
   L-Cysteine + Sulfur-Carrier-Proteins-ThiI => L-Alanine + C15812  (cytosol)
   Genes: bin17.fa_assembly.RAST.CDS.1411

archaetidylinositol biosynthesis
1. [c0] (rxn44994_c0), EC 2.7.8.39
   Inositol 3-phosphate + 5'-O-[({[(2S)-2,3-bis{[(3R,7R,11R)-3,7,11,15-tetramethylhexadecyl]oxy}propoxy]phosphinato}oxy)phosphinato]cytidine => CMP + H+ + (2S)-2,3-bis{[(3R,7R,11R)-3,7,11,15-tetramethylhexadecyl]oxy}propyl (1S,2R,3S,4S,5R,6R)-2,3,4,6-tetrahydroxy-5-(phosphonatooxy)cyclohexyl phosphate  (cytosol)
   Genes: bin17.fa_assembly.RAST.CDS.390 and bin17.fa_assembly.RAST.CDS.939
2. [c0] (rxn47256_c0)
   H2O + (2S)-2,3-bis{[(3R,7R,11R)-3,7,11,15-tetramethylhexadecyl]oxy}propyl (1S,2R,3S,4S,5R,6R)-2,3,4,6-tetrahydroxy-5-(phosphonatooxy)cyclohexyl phosphate => Phosphate + 2,3-O-diphytanyl-sn-glycero-1-phospho-myo-inositol  (cytosol)
   Genes: bin17.fa_assembly.RAST.CDS.390 and bin17.fa_assembly.RAST.CDS.939

D-Alanine metabolism
1. pyruvate reversible transport via proton symport (rxn05469_c0)
   Pyruvate [extracellular space] + H+ [extracellular space] <=> Pyruvate [cytosol] + H+ [cytosol]

Lysine degradation
1. 6-Amino-2-oxohexanoate cyclation (rxn02916_c0)
   2-Oxo-6-aminocaproate => H2O + H+ + delta1-Piperideine-2-carboxylate  (cytosol)

Tryptophan metabolism
1. rxn02989 (rxn02989_c0)
   2-Amino-3-carboxymuconate semialdehyde => H2O + Quinolinate  (cytosol)

aminopropanol phosphate biosynthesis II
1. L-2-amino-3-oxobutanoate decarboxylation (spontaneous) (rxn02666_c0)
   H+ + L-2-Amino-acetoacetate => CO2 + Aminoacetone  (cytosol)

Transport, Nuclear
1. CO2 transporter via diffusion (rxn05467_c0)
   CO2 [extracellular space] <=> CO2 [cytosol]

L-lysine degradation VII
1. RXN-8243 (rxn24718_c0)
   H2O2 + 2-Oxo-6-aminocaproate => H2O + CO2 + 5-Aminopentanoate  (cytosol)

Taurine and hypotaurine metabolism
1. acetyl-CoA:phosphate acetyltransferase (rxn00173_c0), EC 2.3.1.8
   Phosphate + Acetyl-CoA => CoA + Acetylphosphate  (cytosol)
2. ATP:acetate phosphotransferase (rxn00225_c0), EC 2.7.2.1, 2.7.2.15
   ADP + Acetylphosphate => ATP + Acetate  (cytosol)

coenzyme M biosynthesis I
1. sulfomethyl thiazolidine synthase (rxn10603_c0)
   L-Cysteine + Sulfoacetaldehyde => 2-(sulfomethyl)thiazolidine-4-carboxylic acid + H2O  (cytosol)
2. coenzyme M synthase (rxn10479_c0)
   sulfoethylcysteine + H2O => NH3 + Pyruvate + CoM  (cytosol)

Fatty Acid Degradation
1. Acetyl-CoA:acetyl-CoA C-acetyltransferase (rxn00178_c0), EC 2.3.1.9
   2 Acetyl-CoA => CoA + Acetoacetyl-CoA  (cytosol)

Purine and Pyrimidine Biosynthesis
1. guanylate kinase (GMP:dATP) (rxn09562_c0)
   H+ + dATP + GMP => GDP + dADP  (cytosol)

Coenzyme M Biosynthesis
1. sulfoethylcysteine synthase (rxn10598_c0)
   NADH + H+ + 2-(sulfomethyl)thiazolidine-4-carboxylic acid => NAD + sulfoethylcysteine  (cytosol)

Coenzyme B Biosynthesis
1. 7-mercaptoheptanoate synthase (rxn10424_c0)
   7-oxoheptanoic acid + NADH + H+ + L-Cysteine => 7-mercaptoheptanoic acid + NAD + L-Serine  (cytosol)

superpathway of chorismate metabolism
1. GTP 7,8-8,9-dihydrolase (rxn00299_c0), EC 3.5.4.16
   H2O + GTP => 7,8-Dihydroneopterin 3'-triphosphate + Formate + H+  (cytosol)

Cysteine Metabolism
1. Adenosine 3',5'-bisphosphate 3'-phosphohydrolase (rxn00137_c0), EC 3.1.3.7
   H2O + Adenosine 3-5-bisphosphate => Phosphate + AMP  (cytosol)

Carbon fixation in photosynthetic organisms
1. D-fructose-6-phosphate D-erythrose-4-phosphate-lyase (adding phosphate; acetyl-phosphate-forming) (rxn00548_c0), EC 4.1.2.22
   Phosphate + D-fructose-6-phosphate => D-Erythrose4-phosphate + H2O + Acetylphosphate  (cytosol)

One carbon pool by folate
1. 5-methyltetrahydrofolate:NAD+ oxidoreductase (rxn04954_c0), EC 1.5.1.20
   5-Methyltetrahydrofolate + NAD => NADH + H+ + 5-10-Methylenetetrahydrofolate  (cytosol)
2. 5,6,7,8-Tetrahydrofolate:NADP+ oxidoreductase (rxn00686_c0), EC 1.5.1.3
   NADPH + H+ + Dihydrofolate => NADP + Tetrahydrofolate  (cytosol)